Riboflavin metabolism in Staphylococcus haemolyticus
Subsystem of 1283.980 (emmamglass/PATHGENN), a genome-scale metabolic model of Staphylococcus haemolyticus. It holds 10 reactions and 15 genes.
The model file names no subsystems; reactions are grouped by the subsystem or pathway that their identifiers have in BiGG, VMH, KEGG or MetaCyc, so a group may be only a fragment of its pathway.
Identifiers like sha:SH1978 are KEGG genes, often of other species, which seem to stand in for this genome's matching genes.

1. 5-amino-6-(5-phosphoribitylamino)uracil phosphatase (rxn31834_c), EC 3.1.3.-, 3.1.3.104
   5-Amino-6--5-phosphoribitylaminouracil + H2O -> Phosphate + 4--1-D-Ribitylamino-5-aminouracil  (cytosol)
   Genes: sha:SH1978 or pswu:SY83_20725 or erm:EYR00_04730 or sarl:SAP2_04880 or pll:I858_008085 or tap:GZ22_01095 or uur:UU174

2. 5-amino-6-(D-ribitylamino)uracil butanedionetransferase (rxn32021_c), EC 2.5.1.78
   3-4-dihydroxy-2-butanone4-phosphate + 4--1-D-Ribitylamino-5-aminouracil -> 2 H2O + Phosphate + H+ + 6-7-Dimethyl-8--1-D-ribityllumazine  (cytosol)
   Genes: sha:SH1156

3. 6,7-Dimethyl-8-(1-D-ribityl)lumazine:6,7-dimethyl-8-(1-D-ribityl) (rxn32591_c), EC 2.5.1.9
   H+ + 2 6-7-Dimethyl-8--1-D-ribityllumazine -> Riboflavin + 4--1-D-Ribitylamino-5-aminouracil  (cytosol)
   Genes: sha:SH1154

4. ATP:riboflavin 5'-phosphotransferase (rxn32424_c), EC 2.7.1.26
   ATP + Riboflavin <-> ADP + FMN  (cytosol)
   Genes: sha:SH1641 or clo:HMPREF0868_0253 or sbr:SY1_23010

5. Fmn Hydrolase (rxn38689_c), EC 3.1.3.-, 3.1.3.102, 3.1.3.2
   FMN + H2O -> Phosphate + H+ + Riboflavin  (cytosol)
   Genes: erm:EYR00_04730 or sarl:SAP2_04880

6. ATP:FMN adenylyltransferase (rxn33129_c), EC 2.7.7.2
   ATP + FMN -> PPi + FAD  (cytosol)
   Genes: sha:SH1641 or clo:HMPREF0868_0253 or sbr:SY1_23010

7. 5-Amino-6-(5-Phosphoribitylamino)Uracil:Nadp+ 1'-Oxidoreductase (rxn33143_c), EC 1.1.1.193
   NADP + 5-Amino-6--5-phosphoribitylaminouracil <-> NADPH + H+ + 5-Amino-6--5-phosphoribosylaminouracil  (cytosol)
   Genes: sha:SH1153

8. GTP 7,8-8,9-dihydrolase (diphosphate-forming) (rxn32287_c), EC 3.5.4.25
   3 H2O + GTP -> PPi + Formate + 3 H+ + 2,5-Diamino-6-(5'-phosphoribosylamino)-4-pyrimidineone  (cytosol)
   Genes: arn:CGK93_10245 or sha:SH1155

9. 2,5-Diamino-6-hydroxy-4-(5-phosphoribosylamino)-pyrimidine 2-aminohydrolase (rxn32932_c), EC 3.5.4.26
   2,5-Diamino-6-(5'-phosphoribosylamino)-4-pyrimidineone + H2O + H+ -> 5-Amino-6--5-phosphoribosylaminouracil + NH3  (cytosol)
   Genes: sha:SH1153

10. 3,4-Dihydroxy-2-butanone 4-phosphate synthase (rxn32814_c), EC 4.1.99.12
   D-Ribulose5-phosphate -> Formate + H+ + 3-4-dihydroxy-2-butanone4-phosphate  (cytosol)
   Genes: sha:SH1155

Genes: sha:SH1154, sha:SH1978, pswu:SY83_20725, erm:EYR00_04730, sarl:SAP2_04880, pll:I858_008085, tap:GZ22_01095, uur:UU174, sha:SH1156, sha:SH1153, arn:CGK93_10245, sha:SH1155, sha:SH1641, clo:HMPREF0868_0253, sbr:SY1_23010